# Cardiolipin Biosynthesis CL(15:0/19:0/19:0/22:0) (PW305698)

Organism: Mus musculus
Category: Metabolic
Propagated by homology from PW223723

## Reactions among these elements
1. Dihydroxyacetone phosphate + NADH => Glycerol 3-phosphate + NAD; enzyme: Glycerol-3-phosphate dehydrogenase [NAD(+)], cytoplasmic (Gpd1)
2. CDP-DG(15:0/15:0) + Glycerol 3-phosphate => PGP(15:0/15:0) + Cytidine monophosphate; enzyme: CDP-diacylglycerol--glycerol-3-phosphate 3-phosphatidyltransferase, mitochondrial

## Proteins
Glycerol-3-phosphate dehydrogenase [NAD(+)], cytoplasmic (Gpd1, P13707); Glycerol-3-phosphate dehydrogenase [NAD(+)], cytoplasmic (Gpd1, Q5DTS5); 1-Acyl-sn-glycerol-3-phosphate acyltransferase epsilon (Agpat5, Q9D1E8); 1-acyl-sn-glycerol-3-phosphate acyltransferase epsilon (Agpat5, Q8CGN6); Phosphatidate cytidylyltransferase 2 (Cds2, Q99L43); Phosphatidate cytidylyltransferase 2 (Cds2, Q6NSU1); CDP-diacylglycerol--glycerol-3-phosphate 3-phosphatidyltransferase, mitochondrial (Pgs1, Q8BHF7); CDP-diacylglycerol--glycerol-3-phosphate 3-phosphatidyltransferase, mitochondrial (Pgs1, Q8R4R7); Phosphatidylglycerophosphatase and protein-tyrosine phosphatase 1 (Ptpmt1, Q66GT5); Phosphatidylglycerophosphatase and protein-tyrosine phosphatase 1 (Ptpmt1, Q9D622); Glycerol-3-phosphate acyltransferase; Cardiolipin synthase

## Genes in the diagram
Gpam, Crls1

## Metabolites
CDP-DG(15:0/15:0); Coenzyme A; Cytidine monophosphate; Cytidine triphosphate; Dihydroxyacetone phosphate; Glycerol 3-phosphate; Hydrogen Ion; LysoPA(15:0/0:0); NAD; NADH; Oleoyl-CoA; PA(15:0/15:0); PG(16:0/16:0); PGP(15:0/15:0); Phosphate; Pyrophosphate; Tetradecanoyl-CoA ; Water

## Summary
Cardiolipin (CL) is an important component of the inner mitochondrial membrane where it constitutes about 20% of the total lipid composition. It is essential for the optimal function of numerous enzymes that are involved in mitochondrial energy metabolism (Wikipedia). Cardiolipin biosynthesis occurs mainly in the mitochondria, but there also exists an alternative synthesis route for CDP-diacylglycerol that takes place in the endoplasmic reticulum. This second route may supplement this pathway. All membrane-localized enzymes are coloured dark green in the image. First, dihydroxyacetone phosphate (or glycerone phosphate) from glycolysis is used by the cytosolic enzyme glycerol-3-phosphate dehydrogenase [NAD(+)] to synthesize sn-glycerol 3-phosphate. Second, the mitochondrial outer membrane enzyme glycerol-3-phosphate acyltransferase esterifies an acyl-group to the sn-1 position of sn-glycerol 3-phosphate to form 1-acyl-sn-glycerol 3-phosphate (lysophosphatidic acid or LPA). Third, the enzyme 1-acyl-sn-glycerol-3-phosphate acyltransferase converts LPA into phosphatidic acid (PA or 1,2-diacyl-sn-glycerol 3-phosphate) by esterifying an acyl-group to the sn-2 position of the glycerol backbone. PA is then transferred to the inner mitochondrial membrane to continue cardiolipin synthesis. Fourth, magnesium-dependent phosphatidate cytidylyltransferase catalyzes the conversion of PA into CDP-diacylglycerol. Fifth, CDP-diacylglycerol--glycerol-3-phosphate 3-phosphatidyltransferase synthesizes phosphatidylglycerophosphate (PGP). Sixth, phosphatidylglycerophosphatase and protein-tyrosine phosphatase dephosphorylates PGP to form phosphatidylglycerol (PG). Last, cardiolipin synthase catalyzes the synthesis of cardiolipin by transferring a phosphatidyl group from a second CDP-diacylglycerol to PG. It requires a divalent metal cation cofactor.